One subsystem of Path2Models BMID000000140697, a genome-scale metabolic model of Sulcia muelleri (strain SMDSEM): 1 reaction and 2 genes.
The model assigns no subsystems; reactions are grouped by the KEGG pathway of their KEGG reaction, so a group may be only a fragment of its pathway. Arrows are two-way because the pipeline did not curate directions.

1. L-glutamate:tRNA(Glu) ligase (AMP-forming), EC 6.1.1.17, 6.1.1.24
   ATP + L-glutamate + tRNA(Glu) ⇌ diphosphate(3-) + AMP + L-glutamyl-tRNA(Glu)  (intracellular)
   Genes: SMDSEM_035 or MetaCyc_GHS7_35_MONOMER

Genes: SMDSEM_035, MetaCyc_GHS7_35_MONOMER

Subsystem: Porphyrin and chlorophyll metabolism